Biomass and maintenance functions in Escherichia coli str. K-12 substr. MG1655
Subsystem of m9-EX_ac_e3.33-deletion_CraContext_Model (extrevaro/e-merlin), a genome-scale metabolic model of Escherichia coli str. K-12 substr. MG1655. It holds 3 reactions and 2 genes.
The model file names no subsystems; reactions are grouped by the subsystem or pathway that their identifiers have in BiGG, VMH, KEGG or MetaCyc, so a group may be only a fragment of its pathway.

1. E. coli biomass objective function (iJO1366) - WT - with 53.95 GAM estimate (BIOMASS_Ec_iJO1366_WT_53p95M)
   0.000223 10-Formyltetrahydrofolate [cytosol] + 0.000223 2-Demethylmenaquinol 8 [cytosol] + 2.5e-05 [2Fe-2S] iron-sulfur cluster [cytosol] + 0.000248 [4Fe-4S] iron-sulfur cluster [cytosol] + 0.000223 5-Methyltetrahydrofolate [cytosol] + 0.000279 Acetyl-CoA [cytosol] + 0.000223 Adenosylcobalamin [cytosol] + 0.499149 L-Alanine [cytosol] + 0.000223 S-Adenosyl-L-methionine [cytosol] + 0.28742 L-Arginine [cytosol] + 0.234232 L-Asparagine [cytosol] + 0.234232 L-Aspartate [cytosol] + 54.12 ATP C10H12N5O13P3 [cytosol] + 0.000116 Bis-molybdopterin guanine dinucleotide [cytosol] + 2e-06 Biotin [cytosol] + 0.004952 Calcium [cytosol] + 0.000223 Chorismate [cytosol] + 0.004952 Chloride [cytosol] + 0.002944 Cardiolipin (tetrahexadecanoyl, n-C16:0) [periplasm] + 0.00229 Cardiolipin (tetrahexadec-9-enoyl, n-C16:1) [periplasm] + 0.00118 Cardiolipin (tetraoctadec-11-enoyl, n-C18:1) [periplasm] + 0.000168 CoA [cytosol] + 2.4e-05 Co2+ [cytosol] + 0.008151 Core oligosaccharide lipid A [extracellular space] + 0.129799 CTP C9H12N3O14P3 [cytosol] + 0.000674 Copper [cytosol] + 0.088988 L-Cysteine [cytosol] + 0.024805 DATP C10H12N5O12P3 [cytosol] + 0.025612 DCTP C9H12N3O13P3 [cytosol] + 0.025612 DGTP C10H12N5O13P3 [cytosol] + 0.024805 DTTP C10H13N2O14P3 [cytosol] + 0.000223 Enterochelin [cytosol] + 0.000223 FAD [cytosol] + 0.006388 Fe2+ [cytosol] + 0.007428 Iron (Fe3+) [cytosol] + 0.255712 L-Glutamine [cytosol] + 0.255712 L-Glutamate [cytosol] + 0.595297 Glycine [cytosol] + 0.154187 Glycogen C6H10O5 [cytosol] + 0.000223 Reduced glutathione [cytosol] + 0.209121 GTP C10H12N5O14P3 [cytosol] + 48.7529 H2O [cytosol] + 0.000223 Heme O C49H56FeN4O5 [cytosol] + 0.092056 L-Histidine [cytosol] + 0.282306 L-Isoleucine [cytosol] + 0.18569 Potassium [cytosol] + 0.437778 L-Leucine [cytosol] + 3e-06 Lipoate (protein bound) [cytosol] + 0.333448 L-Lysine [cytosol] + 3.1e-05 Malonyl CoA C24H33N7O19P3S [cytosol] + 0.149336 L-Methionine [cytosol] + 0.008253 Magnesium [cytosol] + 0.000223 5,10-Methylenetetrahydrofolate [cytosol] + 0.000658 Manganese [cytosol] + 7e-06 Molybdate [cytosol] + 7e-06 Molybdopterin cytosine dinucleotide [cytosol] + 7e-06 Molybdopterin guanine dinucleotide [cytosol] + 0.000223 Menaquinol 8 [cytosol] + 0.001345 Two linked disacharide tripeptide murein units (uncrosslinked, middle of chain) [periplasm] + 0.000605 Two disacharide linked murein units, tripeptide crosslinked tetrapeptide (A2pm->D-ala) (middle of chain) [periplasm] + 0.005381 Two linked disacharide tetrapeptide murein units (uncrosslinked, middle of chain) [periplasm] + 0.005448 Two disacharide linked murein units, tetrapeptide corsslinked tetrapeptide (A2pm->D-ala) (middle of chain) [periplasm] + 0.000673 Three disacharide linked murein units (tetrapeptide crosslinked tetrapeptide (A2pm->D-ala) & tetrapeptide corsslinked tetrapeptide (A2pm->D-ala)) (middle of chain) [periplasm] + 0.001787 NAD+ [cytosol] + 4.5e-05 NADH [cytosol] + 0.000112 NADP+ [cytosol] + 0.000335 NADPH [cytosol] + 0.012379 Ammonium [cytosol] + 0.000307 Nickel [cytosol] + 0.012366 Phosphatidylethanolamine (dihexadecanoyl, n-C16:0) [cytosol] + 0.031798 Phosphatidylethanolamine (dihexadecanoyl, n-C16:0) [periplasm] + 0.009618 Phosphatidylethanolamine (dihexadec-9enoyl, n-C16:1) [cytosol] + 0.024732 Phosphatidylethanolamine (dihexadec-9enoyl, n-C16:1) [periplasm] + 0.004957 Phosphatidylethanolamine (dioctadec-11-enoyl, n-C18:1) [cytosol] + 0.012747 Phosphatidylethanolamine (dioctadec-11-enoyl, n-C18:1) [periplasm] + 0.005707 Phosphatidylglycerol (dihexadecanoyl, n-C16:0) [cytosol] + 0.004892 Phosphatidylglycerol (dihexadecanoyl, n-C16:0) [periplasm] + 0.004439 Phosphatidylglycerol (dihexadec-9-enoyl, n-C16:1) [cytosol] + 0.003805 Phosphatidylglycerol (dihexadec-9-enoyl, n-C16:1) [periplasm] + 0.002288 Phosphatidylglycerol (dioctadec-11-enoyl, n-C18:1) [cytosol] + 0.001961 Phosphatidylglycerol (dioctadec-11-enoyl, n-C18:1) [periplasm] + 0.180021 L-Phenylalanine [cytosol] + 0.000223 Protoheme C34H30FeN4O4 [cytosol] + 0.214798 L-Proline [cytosol] + 0.03327 Putrescine [cytosol] + 0.000223 Pyridoxal 5'-phosphate [cytosol] + 0.000223 Ubiquinol-8 [cytosol] + 0.000223 Riboflavin C17H20N4O6 [cytosol] + 0.209684 L-Serine [cytosol] + 0.000223 Siroheme C42H36FeN4O16 [cytosol] + 0.004126 Sulfate [cytosol] + 0.006744 Spermidine [cytosol] + 9.8e-05 Succinyl-CoA [cytosol] + 0.000223 5,6,7,8-Tetrahydrofolate [cytosol] + 0.000223 Thiamine diphosphate [cytosol] + 0.246506 L-Threonine [cytosol] + 0.055234 L-Tryptophan [cytosol] + 0.133993 L-Tyrosine [cytosol] + 5.5e-05 Undecaprenyl diphosphate [cytosol] + 0.140101 UTP C9H11N2O15P3 [cytosol] + 0.411184 L-Valine [cytosol] + 0.000324 Zinc [cytosol] → 53.95 ADP C10H12N5O10P2 [cytosol] + 53.95 H+ [cytosol] + 53.9459 Phosphate [cytosol] + 0.749831 Diphosphate [cytosol]

2. ATP maintenance requirement (ATPM), EC 3.6.1.15, 3.6.1.3, 3.6.1.5
   ATP C10H12N5O13P3 + H2O → ADP C10H12N5O10P2 + H+ + Phosphate  (cytosol)

3. Nucleoside-triphosphatase (ATP) (NTP1), EC 3.6.1.15, 3.6.1.3, 3.6.1.5
   ATP C10H12N5O13P3 + H2O → ADP C10H12N5O10P2 + H+ + Phosphate  (cytosol)
   Genes: hscC [b0650] or rsgA [b4161]

Genes: hscC, rsgA